alpha-Linolenic acid metabolism in an organism or community that the file does not name
Subsystem of Model Exported from COBRA Toolbox (emilpaulitz/PCM), a genome-scale metabolic model of an organism or community that the file does not name. It holds 5 reactions and 4 genes.

1. rxn07654 (R07864_EXP_1)
   O2, oxygen + (9Z,12Z,15Z)-Octadecatrienoic acid → 9(S)-HPOT  (chloroplast)
   Genes: ATAre_6_1G59650
   Note: Imported from aragem model, gpr from Uniprot

2. rxn07655 (R07865)
   9(S)-HPOT → H2O, water + 9,10-EOT  (chloroplast)
   Genes: ATAre_6_5G41410

3. (reversible) (R07865_REV)
   H2O, water + 9,10-EOT → 9(S)-HPOT  (chloroplast)
   Genes: ATAre_6_5G41410

4. rxn07654 (R07864_EXP_2)
   O2, oxygen + (9Z,12Z,15Z)-Octadecatrienoic acid → 9(S)-HPOT  (chloroplast)
   Genes: ATAre_6_1G64300
   Note: Imported from aragem model, gpr from Uniprot

5. rxn07654 (R07864_EXP_3)
   O2, oxygen + (9Z,12Z,15Z)-Octadecatrienoic acid → 9(S)-HPOT  (chloroplast)
   Genes: ATAre_6_3G40930
   Note: Imported from aragem model, gpr from Uniprot